Path2Models BMID000000140413: Isoquinoline alkaloid biosynthesis
Organism: Pirellula staleyi (strain ATCC 27377 / DSM 6068 / ICPB 4128)
2 reactions and 3 genes.
The model assigns no subsystems; reactions are grouped by the KEGG pathway of their KEGG reaction, so a group may be only a fragment of its pathway. Arrows are two-way because the pipeline did not curate directions.

1. L-tyrosine:2-oxoglutarate aminotransferase, EC 2.6.1.1, 2.6.1.5, 2.6.1.57, 2.6.1.9
   2-oxoglutarate + L-tyrosine zwitterion <-> 3-(4-hydroxyphenyl)pyruvate + L-glutamate  (intracellular)
   Genes: Psta_3019 or Psta_4235 or Psta_4386

2. L-Tyrosine:oxygen oxidoreductase (deaminating), EC 1.4.3.2
   H(+) + H2O + dioxygen + L-tyrosine zwitterion <-> H(+) + NH4(+) + 3-(4-hydroxyphenyl)pyruvate + hydrogen peroxide  (intracellular)
   Genes: Psta_3019 or Psta_4235 or Psta_4386